Polyketide sugar unit biosynthesis - Rhizobium sp. K102
KEGG pathway rhik00523
Organism: Rhizobium sp. K102 (Prokaryotes > Bacteria > Alphaproteobacteria > Rhizobium)
The steps and any description are KEGG's general ones. This genome's genes are matched to them by orthology.
Only part of this genome's gene assignments is listed here.
Class: Metabolism > Metabolism of terpenoids and polyketides

[dTDP-L-Rha biosynthesis, Glc-1P => dTDP-L-Rha (module M00793, complete in this genome)]
Step 1: D-Glucose 1-phosphate => dTDP-glucose. Reaction R02328.
Step 2: dTDP-glucose => dTDP-4-oxo-6-deoxy-D-glucose. dTDP-glucose <=> dTDP-4-oxo-6-deoxy-D-glucose + H2O (R06513, EC 4.2.1.46). Catalysed by dTDP-glucose 4,6-dehydratase: rfbB (MHI61_15860).
Step 3: dTDP-4-oxo-6-deoxy-D-glucose => dTDP-4-dehydro-beta-L-rhamnose. Reaction R06514.
Step 4: dTDP-4-dehydro-beta-L-rhamnose => dTDP-L-rhamnose. dTDP-L-rhamnose + NADP+ <=> dTDP-4-dehydro-beta-L-rhamnose + NADPH + H+ (R02777, EC 1.1.1.133). Catalysed by dTDP-4-dehydrorhamnose reductase: rfbD (MHI61_15865).

[Modules complete in this genome]
  dTDP-L-Rha biosynthesis, Glc-1P => dTDP-L-Rha (M00793)
